Pathway: Carbon metabolism - Ostreococcus tauri
KEGG pathway ota01200
Organism: Ostreococcus tauri (Eukaryotes > Plants > Green algae > Mamiellophyceae)
Genes are placed on KEGG's reference pathway by orthology. The organism may not use every step.
Class: Pathway map

Carbon metabolism is the most basic aspect of life. This map presents an overall view of central carbon metabolism, where the number of carbons is shown for each compound denoted by a circle, excluding a cofactor (CoA, CoM, THF, or THMPT) that is replaced by an asterisk. The map contains carbon utilization pathways of glycolysis (map00010), pentose phosphate pathway (map00030), and citrate cycle (map00020), and six known carbon fixation pathways (map00710 and map00720) as well as some pathways of methane metabolism (map00680). The six carbon fixation pathways are: (1) reductive pentose phosphate cycle (Calvin cycle) in plants and cyanobacteria that perform oxygenic photosynthesis, (2) reductive citrate cycle in photosynthetic green sulfur bacteria and some chemolithoautotrophs, (3) 3-hydroxypropionate bi-cycle in photosynthetic green nonsulfur bacteria, two variants of 4-hydroxybutyrate pathways in Crenarchaeota called (4) hydroxypropionate-hydroxybutyrate cycle and (5) dicarboxylate-hydroxybutyrate cycle, and (6) reductive acetyl-CoA pathway in methanogenic bacteria.

## Reductive pentose phosphate cycle (Calvin cycle) (module M00165, complete in this genome)
Step 1: CO2 + D-Ribulose 1,5-bisphosphate => 3-Phospho-D-glycerate. D-Ribulose 1,5-bisphosphate + CO2 + H2O <=> 2 3-Phospho-D-glycerate (R00024, EC 4.1.1.39). Catalysed by ribulose-bisphosphate carboxylase large chain: rbcL (OstapCp59); ribulose-bisphosphate carboxylase small chain: OT_ostta18g01880, OT_ostta18g01890.
Step 2: 3-Phospho-D-glycerate <=> 3-Phospho-D-glyceroyl phosphate. ATP + 3-Phospho-D-glycerate <=> ADP + 3-Phospho-D-glyceroyl phosphate (R01512, EC 2.7.2.3). Catalysed by phosphoglycerate kinase: OT_ostta02g02860, OT_ostta06g00700.
Step 3: 3-Phospho-D-glyceroyl phosphate <=> D-Glyceraldehyde 3-phosphate. D-Glyceraldehyde 3-phosphate + Orthophosphate + NADP+ <=> 3-Phospho-D-glyceroyl phosphate + NADPH + H+ (R01063, EC 1.2.1.13). Catalysed by glyceraldehyde-3-phosphate dehydrogenase (NADP+) (phosphorylating): OT_ostta01g01560, OT_ostta10g03420.
Step 4: D-Glyceraldehyde 3-phosphate <=> Glycerone phosphate (R01015, EC 5.3.1.1). Catalysed by triosephosphate isomerase (TIM): OT_ostta09g00120.
Step 5: D-Glyceraldehyde 3-phosphate + Glycerone phosphate <=> D-Fructose 1,6-bisphosphate. D-Fructose 1,6-bisphosphate <=> Glycerone phosphate + D-Glyceraldehyde 3-phosphate (R01068, EC 4.1.2.13). Catalysed by fructose-bisphosphate aldolase, class I: OT_ostta01g03040, OT_ostta03g00660, OT_ostta04g04420; fructose-bisphosphate aldolase, class II: OT_ostta10g01470.
Step 6: D-Fructose 1,6-bisphosphate => D-Fructose 6-phosphate. D-Fructose 1,6-bisphosphate + H2O <=> D-Fructose 6-phosphate + Orthophosphate (R00762, EC 3.1.3.11). Catalysed by fructose-1,6-bisphosphatase I: OT_ostta03g00350, OT_ostta09g00160, OT_ostta14g01010.
Step 7: D-Fructose 6-phosphate + D-Glyceraldehyde 3-phosphate <=> D-Erythrose 4-phosphate + D-Xylulose 5-phosphate (R01067, EC 2.2.1.1). Catalysed by transketolase: OT_ostta07g04370.
Step 8: D-Erythrose 4-phosphate + Glycerone phosphate => Sedoheptulose 1,7-bisphosphate. Sedoheptulose 1,7-bisphosphate <=> Glycerone phosphate + D-Erythrose 4-phosphate (R01829, EC 4.1.2.13). Catalysed by fructose-bisphosphate aldolase, class I: OT_ostta01g03040, OT_ostta03g00660, OT_ostta04g04420; fructose-bisphosphate aldolase, class II: OT_ostta10g01470.
Step 9: From the product of step 7: D-Erythrose 4-phosphate + D-Fructose 6-phosphate <=> Sedoheptulose 7-phosphate + D-Glyceraldehyde 3-phosphate. Sedoheptulose 7-phosphate + D-Glyceraldehyde 3-phosphate <=> D-Erythrose 4-phosphate + D-Fructose 6-phosphate (R08575, EC 2.2.1.2). Catalysed by transaldolase: OT_ostta03g01410, OT_ostta17g01280.
Step 10: From the product of step 8: Sedoheptulose 1,7-bisphosphate => Sedoheptulose 7-phosphate. Sedoheptulose 1,7-bisphosphate + H2O <=> Sedoheptulose 7-phosphate + Orthophosphate (R01845, EC 3.1.3.37). Catalysed by sedoheptulose-bisphosphatase: OT_ostta03g05500.
Step 11: Sedoheptulose 7-phosphate + D-Glyceraldehyde 3-phosphate <=> D-Ribose 5-phosphate + D-Xylulose 5-phosphate (R01641, EC 2.2.1.1). Catalysed by transketolase: OT_ostta07g04370.
Step 12: D-Ribose 5-phosphate <=> D-Ribulose 5-phosphate (R01056, EC 5.3.1.6). Catalysed by ribose 5-phosphate isomerase A: OT_ostta05g04130.
Step 13: From the product of step 11: D-Xylulose 5-phosphate <=> D-Ribulose 5-phosphate. D-Ribulose 5-phosphate <=> D-Xylulose 5-phosphate (R01529, EC 5.1.3.1). Catalysed by ribulose-phosphate 3-epimerase: OT_ostta06g01650, OT_ostta06g01760.
Step 14: D-Ribulose 5-phosphate => D-Ribulose 1,5-bisphosphate. ATP + D-Ribulose 5-phosphate <=> ADP + D-Ribulose 1,5-bisphosphate (R01523, EC 2.7.1.19). Catalysed by phosphoribulokinase: OT_ostta04g02740.

## Pentose phosphate pathway (Pentose phosphate cycle) (module M00004, complete in this genome)
Step 1: beta-D-Glucose 6-phosphate => D-Glucono-1,5-lactone 6-phosphate. beta-D-Glucose 6-phosphate + NADP+ <=> D-Glucono-1,5-lactone 6-phosphate + NADPH + H+ (R02736, EC 1.1.1.363, 1.1.1.49). Catalysed by glucose-6-phosphate 1-dehydrogenase: OT_ostta05g04590. Alternatively: beta-D-Glucose 6-phosphate + NAD+ <=> D-Glucono-1,5-lactone 6-phosphate + NADH + H+ (R10907, EC 1.1.1.363). Catalysed by glucose-6-phosphate 1-dehydrogenase: OT_ostta05g04590.
Step 2: D-Glucono-1,5-lactone 6-phosphate => 6-Phospho-D-gluconate. D-Glucono-1,5-lactone 6-phosphate + H2O <=> 6-Phospho-D-gluconate (R02035, EC 3.1.1.31). Catalysed by 6-phosphogluconolactonase: OT_ostta16g01690, OT_ostta17g01010.
Step 3: 6-Phospho-D-gluconate => D-Ribulose 5-phosphate. 6-Phospho-D-gluconate + NADP+ <=> D-Ribulose 5-phosphate + CO2 + NADPH + H+ (R01528, EC 1.1.1.44). Catalysed by 6-phosphogluconate dehydrogenase: OT_ostta07g04260. Alternatively: 6-Phospho-D-gluconate + NAD+ <=> D-Ribulose 5-phosphate + CO2 + NADH + H+ (R10221, EC 1.1.1.343). Catalysed by 6-phosphogluconate dehydrogenase: OT_ostta07g04260.
Step 4: D-Ribulose 5-phosphate <=> D-Xylulose 5-phosphate. Reaction R01529 (OT_ostta06g01650, OT_ostta06g01760), as in step 13 of module M00165.
Step 5: From the product of step 3: D-Ribulose 5-phosphate <=> D-Ribose 5-phosphate. Reaction R01056 (OT_ostta05g04130), as in step 12 of module M00165.
Step 6: D-Ribose 5-phosphate + D-Xylulose 5-phosphate <=> Sedoheptulose 7-phosphate + D-Glyceraldehyde 3-phosphate. Reaction R01641 (OT_ostta07g04370), as in step 11 of module M00165.
Step 7: Sedoheptulose 7-phosphate + D-Glyceraldehyde 3-phosphate <=> D-Erythrose 4-phosphate + D-Fructose 6-phosphate. Reaction R08575 (OT_ostta03g01410, OT_ostta17g01280), as in step 9 of module M00165.
Step 8: D-Erythrose 4-phosphate + D-Xylulose 5-phosphate <=> D-Fructose 6-phosphate + D-Glyceraldehyde 3-phosphate. Reaction R01067 (OT_ostta07g04370), as in step 7 of module M00165.
Step 9: D-Fructose 6-phosphate <=> alpha-D-Glucose 6-phosphate. alpha-D-Glucose 6-phosphate <=> D-Fructose 6-phosphate (R13199, EC 5.3.1.9). Catalysed by glucose-6-phosphate isomerase: OT_ostta11g02780.
Step 10: alpha-D-Glucose 6-phosphate <=> beta-D-Glucose 6-phosphate (R02739, EC 5.3.1.9). Catalysed by glucose-6-phosphate isomerase: OT_ostta11g02780.

## Citrate cycle, second carbon oxidation, 2-oxoglutarate => oxaloacetate (module M00011, complete in this genome)
Step 1: 2-Oxoglutarate + Enzyme N6-(lipoyl)lysine => [Dihydrolipoyllysine-residue succinyltransferase] S-succinyldihydrolipoyllysine. 2-Oxoglutarate + Thiamin diphosphate <=> 3-Carboxy-1-hydroxypropyl-ThPP + CO2 (R00621, EC 1.2.4.2). Catalysed by 2-oxoglutarate dehydrogenase E1 component: OT_ostta03g02250, OT_ostta16g00520. Then: 3-Carboxy-1-hydroxypropyl-ThPP + Enzyme N6-(lipoyl)lysine <=> [Dihydrolipoyllysine-residue succinyltransferase] S-succinyldihydrolipoyllysine + Thiamin diphosphate (R03316, EC 1.2.4.2). Catalysed by 2-oxoglutarate dehydrogenase E1 component: OT_ostta03g02250, OT_ostta16g00520. Alternatively: 2-Oxoglutarate + Enzyme N6-(lipoyl)lysine <=> [Dihydrolipoyllysine-residue succinyltransferase] S-succinyldihydrolipoyllysine + CO2 (R01700, EC 1.2.4.2). Catalysed by 2-oxoglutarate dehydrogenase E1 component: OT_ostta03g02250, OT_ostta16g00520.
Step 2: [Dihydrolipoyllysine-residue succinyltransferase] S-succinyldihydrolipoyllysine => Succinyl-CoA + Enzyme N6-(dihydrolipoyl)lysine. Succinyl-CoA + Enzyme N6-(dihydrolipoyl)lysine <=> CoA + [Dihydrolipoyllysine-residue succinyltransferase] S-succinyldihydrolipoyllysine (R02570, EC 2.3.1.61). Catalysed by 2-oxoglutarate dehydrogenase E2 component (dihydrolipoamide succinyltransferase): OT_ostta02g04820.
Step 3: Enzyme N6-(dihydrolipoyl)lysine => Enzyme N6-(lipoyl)lysine. Enzyme N6-(dihydrolipoyl)lysine + NAD+ <=> Enzyme N6-(lipoyl)lysine + NADH + H+ (R07618, EC 1.8.1.4). Catalysed by dihydrolipoyl dehydrogenase: OT_ostta04g04830, OT_ostta11g02820.
Step 4: Succinyl-CoA <=> Succinate. GTP + Succinate + CoA <=> GDP + Orthophosphate + Succinyl-CoA (R00432, EC 6.2.1.4). Catalysed by succinyl-CoA synthetase alpha subunit: OT_ostta03g05920; succinyl-CoA synthetase beta subunit: OT_ostta04g04390. Alternatively: ITP + Succinate + CoA <=> IDP + Orthophosphate + Succinyl-CoA (R00727, EC 6.2.1.4). Catalysed by succinyl-CoA synthetase alpha subunit: OT_ostta03g05920; succinyl-CoA synthetase beta subunit: OT_ostta04g04390.
Step 5: Succinate <=> Fumarate. Quinone + Succinate <=> Hydroquinone + Fumarate (R02164, EC 1.3.5.1). Catalysed by succinate dehydrogenase (ubiquinone) flavoprotein subunit: OT_ostta14g00080; succinate dehydrogenase (ubiquinone) iron-sulfur subunit: OT_ostta15g00650; succinate dehydrogenase (ubiquinone) cytochrome b560 subunit: OT_ostta06g03120; succinate dehydrogenase (ubiquinone) membrane anchor subunit: OT_ostta08g02280.
Step 6: Fumarate <=> (S)-Malate. (S)-Malate <=> Fumarate + H2O (R01082, EC 4.2.1.2). Catalysed by fumarate hydratase, class I: OT_ostta04g01030; fumarate hydratase, class II: OT_ostta10g01370.
Step 7: (S)-Malate <=> Oxaloacetate. (S)-Malate + NAD+ <=> Oxaloacetate + NADH + H+ (R00342, EC 1.1.1.37). Catalysed by malate dehydrogenase: OT_ostta06g00150; malate dehydrogenase: OT_ostta03g00180, OT_ostta06g02270, OT_ostta08g00050.

## C4-dicarboxylic acid cycle, NADP - malic enzyme type (module M00172, complete in this genome)
Step 1: Phosphoenolpyruvate => Oxaloacetate. Orthophosphate + Oxaloacetate <=> H2O + Phosphoenolpyruvate + CO2 (R00345, EC 4.1.1.31). Catalysed by phosphoenolpyruvate carboxylase: OT_ostta12g02960.
Step 2: Oxaloacetate <=> (S)-Malate. (S)-Malate + NADP+ <=> Oxaloacetate + NADPH + H+ (R00343, EC 1.1.1.82). Catalysed by malate dehydrogenase (NADP+): OT_ostta08g00930.
Step 3: (S)-Malate <=> Pyruvate + CO2. (S)-Malate + NADP+ <=> Pyruvate + CO2 + NADPH + H+ (R00216, EC 1.1.1.40). Catalysed by malate dehydrogenase (oxaloacetate-decarboxylating)(NADP+): OT_ostta01g00040, OT_ostta04g03550, OT_ostta06g03750, OT_ostta07g01040.
Step 4: Pyruvate => Phosphoenolpyruvate. ATP + Pyruvate + Orthophosphate <=> AMP + Phosphoenolpyruvate + Diphosphate (R00206, EC 2.7.9.1). Catalysed by pyruvate, orthophosphate dikinase: OT_ostta02g04360, OT_ostta09g03765.

## Glycine cleavage system (module M00621, complete in this genome)
Step 1: Glycine + Lipoylprotein <=> [Protein]-S8-aminomethyldihydrolipoyllysine + CO2 (R03425, EC 1.4.4.2). Catalysed by glycine cleavage system P protein (glycine dehydrogenase): OT_ostta10g03200.
Step 2: [Protein]-S8-aminomethyldihydrolipoyllysine + Tetrahydrofolate <=> Dihydrolipoylprotein + 5,10-Methylenetetrahydrofolate + Ammonia (R04125, EC 2.1.2.10). Catalysed by glycine cleavage system T protein (aminomethyltransferase): OT_ostta10g02780.
Step 3: Dihydrolipoylprotein => Lipoylprotein. Dihydrolipoylprotein + NAD+ <=> Lipoylprotein + NADH + H+ (R03815, EC 1.8.1.4). Catalysed by dihydrolipoyl dehydrogenase: OT_ostta04g04830, OT_ostta11g02820.
Step 4: From the substrate of step 2: Glycine + Tetrahydrofolate => Ammonia + 5,10-Methylenetetrahydrofolate. Glycine + Tetrahydrofolate + NAD+ <=> 5,10-Methylenetetrahydrofolate + Ammonia + CO2 + NADH + H+ (R01221, EC 1.4.1.27). Catalysed by glycine cleavage system P protein (glycine dehydrogenase): OT_ostta10g03200; dihydrolipoyl dehydrogenase: OT_ostta04g04830, OT_ostta11g02820; glycine cleavage system T protein (aminomethyltransferase): OT_ostta10g02780; glycine cleavage system H protein: OT_ostta15g02900.

## Serine biosynthesis, glycerate-3P => serine (module M00020, complete in this genome)
Step 1: 3-Phospho-D-glycerate => 3-Phosphonooxypyruvate. 3-Phospho-D-glycerate + NAD+ <=> 3-Phosphonooxypyruvate + NADH + H+ (R01513, EC 1.1.1.95). Catalysed by D-3-phosphoglycerate dehydrogenase / 2-oxoglutarate reductase: OT_ostta05g01360.
Step 2: 3-Phosphonooxypyruvate => O-Phospho-L-serine. O-Phospho-L-serine + 2-Oxoglutarate <=> 3-Phosphonooxypyruvate + L-Glutamate (R04173, EC 2.6.1.52). Catalysed by phosphoserine aminotransferase: OT_ostta03g03260.
Step 3: O-Phospho-L-serine => L-Serine. O-Phospho-L-serine + H2O <=> L-Serine + Orthophosphate (R00582, EC 3.1.3.3). Catalysed by phosphoserine phosphatase: OT_ostta07g03890.

## Cysteine biosynthesis, serine => cysteine (module M00021, complete in this genome)
Step 1: L-Serine => O-Acetyl-L-serine. L-Serine + Acetyl-CoA <=> O-Acetyl-L-serine + CoA (R00586, EC 2.3.1.30). Catalysed by serine O-acetyltransferase: OT_ostta07g04640, OT_ostta11g02320, OT_ostta17g01780.
Step 2: O-Acetyl-L-serine + Hydrogen sulfide => L-Cysteine. O-Acetyl-L-serine + Hydrogen sulfide <=> L-Cysteine + Acetate (R00897, EC 2.5.1.47). Catalysed by cysteine synthase: OT_ostta06g04570, OT_ostta12g03060; O-acetylhomoserine/O-acetylserine sulfhydrylase: OT_ostta15g00830.

## Glycolysis (Embden-Meyerhof pathway), glucose => pyruvate (module M00001, partly present)
Step 1: alpha-D-Glucose => alpha-D-Glucose 6-phosphate. ATP + alpha-D-Glucose <=> ADP + alpha-D-Glucose 6-phosphate (R01786, EC 2.7.1.2). Catalysed by glucokinase: OT_ostta02g00840.
Step 2: alpha-D-Glucose 6-phosphate <=> D-Fructose 6-phosphate. Reaction R13199 (OT_ostta11g02780), as in step 9 of module M00004.
Step 3: D-Fructose 6-phosphate => D-Fructose 1,6-bisphosphate. ATP + D-Fructose 6-phosphate <=> ADP + D-Fructose 1,6-bisphosphate (R00756, EC 2.7.1.11). Catalysed by 6-phosphofructokinase 1: OT_ostta04g00380, OT_ostta14g01830.
Step 4: D-Fructose 1,6-bisphosphate <=> Glycerone phosphate + D-Glyceraldehyde 3-phosphate. Reaction R01068 (OT_ostta01g03040, OT_ostta03g00660, OT_ostta04g04420, OT_ostta10g01470), as in step 5 of module M00165.
Step 5: Glycerone phosphate <=> D-Glyceraldehyde 3-phosphate. Reaction R01015 (OT_ostta09g00120), as in step 4 of module M00165.
Step 6: D-Glyceraldehyde 3-phosphate <=> 3-Phospho-D-glyceroyl phosphate. Reaction R01063 (OT_ostta01g01560, OT_ostta10g03420), as in step 3 of module M00165.
Step 7: 3-Phospho-D-glyceroyl phosphate <=> 3-Phospho-D-glycerate. Reaction R01512 (OT_ostta02g02860, OT_ostta06g00700), as in step 2 of module M00165.
Step 8: 3-Phospho-D-glycerate <=> 2-Phospho-D-glycerate. 2-Phospho-D-glycerate <=> 3-Phospho-D-glycerate (R01518, EC 5.4.2.11, 5.4.2.12). Catalysed by 2,3-bisphosphoglycerate-independent phosphoglycerate mutase: OT_ostta08g02470; 2,3-bisphosphoglycerate-dependent phosphoglycerate mutase: OT_ostta03g00730.
Step 9: 2-Phospho-D-glycerate <=> Phosphoenolpyruvate. 2-Phospho-D-glycerate <=> Phosphoenolpyruvate + H2O (R00658, EC 4.2.1.11). Catalysed by enolase 1/2/3: OT_ostta01g01500.
Step 10: Phosphoenolpyruvate => Pyruvate. ATP + Pyruvate <=> ADP + Phosphoenolpyruvate (R00200, EC 2.7.1.40). Catalysed by pyruvate kinase: OT_ostta16g00480, OT_ostta16g00550.

## Photorespiration (module M00532, partly present)
Step 1: D-Ribulose 1,5-bisphosphate => 2-Phosphoglycolate + 3-Phospho-D-glycerate. D-Ribulose 1,5-bisphosphate + Oxygen <=> 3-Phospho-D-glycerate + 2-Phosphoglycolate (R03140, EC 4.1.1.39). Catalysed by ribulose-bisphosphate carboxylase large chain: rbcL; ribulose-bisphosphate carboxylase small chain: OT_ostta18g01880, OT_ostta18g01890.
Step 2: 2-Phosphoglycolate => Glycolate. 2-Phosphoglycolate + H2O <=> Glycolate + Orthophosphate (R01334, EC 3.1.3.18). Catalysed by phosphoglycolate phosphatase: OT_ostta08g02360, OT_ostta15g02560.
Step 3: Glycolate + Oxygen => Glyoxylate + Hydrogen peroxide. Reaction R00475. No gene is listed for this step.
Step 4: Hydrogen peroxide => Oxygen. Reaction R00009. No gene is listed for this step.
Step 5: From the product of step 3: Glyoxylate + L-Glutamate => 2-Oxoglutarate + Glycine. Glycine + 2-Oxoglutarate <=> Glyoxylate + L-Glutamate (R00372, EC 2.6.1.44). Catalysed by alanine-glyoxylate transaminase / serine-glyoxylate transaminase / serine-pyruvate transaminase: OT_ostta18g01090.
  Alternative to step 5: Glyoxylate => Glycine. L-Alanine + Glyoxylate <=> Pyruvate + Glycine (R00369, EC 2.6.1.44). Catalysed by alanine-glyoxylate transaminase / serine-glyoxylate transaminase / serine-pyruvate transaminase: OT_ostta18g01090.
Step 6: Glycine => L-Serine. 5,10-Methylenetetrahydrofolate + Glycine + H2O <=> Tetrahydrofolate + L-Serine (R00945, EC 2.1.2.1). Catalysed by glycine hydroxymethyltransferase: OT_ostta03g00920, OT_ostta14g02420, OT_ostta19g00170.
Step 7: L-Serine + Glyoxylate <=> Hydroxypyruvate + Glycine (R00588, EC 2.6.1.45). Catalysed by alanine-glyoxylate transaminase / serine-glyoxylate transaminase / serine-pyruvate transaminase: OT_ostta18g01090.
Step 8: Hydroxypyruvate => D-Glycerate. D-Glycerate + NADP+ <=> Hydroxypyruvate + NADPH + H+ (R01392, EC 1.1.1.79). Catalysed by glyoxylate/succinic semialdehyde reductase: OT_ostta05g00220, OT_ostta12g00290.
Step 9: D-Glycerate => 3-Phospho-D-glycerate. ATP + D-Glycerate <=> ADP + 3-Phospho-D-glycerate (R01514, EC 2.7.1.31). Catalysed by D-glycerate 3-kinase: OT_ostta06g01870.
Step 10: From the product of step 7: Glycine => Ammonia. Reaction R01221 (OT_ostta10g03200, OT_ostta04g04830, OT_ostta11g02820, OT_ostta10g02780, OT_ostta15g02900), as in step 4 of module M00621.

## C4-dicarboxylic acid cycle, NAD - malic enzyme type (module M00171, partly present)
Step 1: Phosphoenolpyruvate => Oxaloacetate. Reaction R00345 (OT_ostta12g02960), as in step 1 of module M00172.
Step 2: Oxaloacetate <=> L-Aspartate. L-Aspartate + 2-Oxoglutarate <=> Oxaloacetate + L-Glutamate (R00355, EC 2.6.1.1). Catalysed by aspartate aminotransferase, mitochondrial: OT_ostta05g01300.
Step 3: L-Aspartate <=> Oxaloacetate. Reaction R00355 (OT_ostta05g01300), as in step 2 of module M00171.
Step 4: Oxaloacetate <=> (S)-Malate. Reaction R00342 (OT_ostta06g00150, OT_ostta03g00180, OT_ostta06g02270, OT_ostta08g00050), as in step 7 of module M00011.
Step 5: (S)-Malate <=> Pyruvate. (S)-Malate + NAD+ <=> Pyruvate + CO2 + NADH + H+ (R00214, EC 1.1.1.39). Catalysed by malate dehydrogenase (decarboxylating): OT_ostta12g02650.
Step 6: Pyruvate <=> L-Alanine. L-Alanine + 2-Oxoglutarate <=> Pyruvate + L-Glutamate (R00258, EC 2.6.1.2). Catalysed by alanine transaminase: OT_ostta03g02830.
Step 7: L-Alanine <=> Pyruvate. Reaction R00258 (OT_ostta03g02830), as in step 6 of module M00171.
Step 8: Pyruvate => Phosphoenolpyruvate. Reaction R00206 (OT_ostta02g04360, OT_ostta09g03765), as in step 4 of module M00172.

## Further reactions
  Succinate semialdehyde <=> 4-Hydroxybutanoic acid. 4-Hydroxybutanoic acid + NADP+ <=> Succinate semialdehyde + H+ + NADPH (R09281, EC 1.1.1.-). Catalysed by glyoxylate/succinic semialdehyde reductase: OT_ostta05g00220, OT_ostta12g00290.
  Pyruvate => Oxaloacetate. ATP + Pyruvate + HCO3- <=> ADP + Orthophosphate + Oxaloacetate (R00344, EC 6.4.1.1). Catalysed by pyruvate carboxylase: OT_ostta08g00980.
  Acetate => Acetyl-CoA. ATP + Acetate + CoA <=> AMP + Diphosphate + Acetyl-CoA (R00235, EC 6.2.1.1). Catalysed by acetyl-CoA synthetase: OT_ostta02g02370, OT_ostta03g02570.
  Formate + Tetrahydrofolate => 10-Formyltetrahydrofolate. Tetrahydrofolate + Formate + ATP <=> ADP + Orthophosphate + 10-Formyltetrahydrofolate (R00943, EC 6.3.4.3). Catalysed by formate--tetrahydrofolate ligase: OT_ostta18g00940.
  Propanoyl-CoA => Propenoyl-CoA. Propanoyl-CoA + Oxygen <=> Propenoyl-CoA + Hydrogen peroxide (R12356, EC 1.3.3.6). Catalysed by acyl-CoA oxidase: OT_ostta01g02650, OT_ostta12g02310.
  Oxaloacetate + Acetyl-CoA <=> Citrate. Citrate + CoA <=> Acetyl-CoA + H2O + Oxaloacetate (R00351, EC 2.3.3.1). Catalysed by citrate synthase: OT_ostta05g01760, OT_ostta17g02090.
  D-Ribose 5-phosphate <=> 5-Phospho-alpha-D-ribose 1-diphosphate. ATP + D-Ribose 5-phosphate <=> AMP + 5-Phospho-alpha-D-ribose 1-diphosphate (R01049, EC 2.7.6.1). Catalysed by ribose-phosphate pyrophosphokinase: OT_ostta02g00940.
  Pyruvate => Acetyl-CoA. Pyruvate + CoA + NAD+ <=> Acetyl-CoA + CO2 + NADH + H+ (R00209, EC 1.2.1.104). Catalysed by pyruvate dehydrogenase E1 component subunit alpha: OT_ostta01g05560; pyruvate dehydrogenase E1 component subunit beta: OT_ostta06g02650; dihydrolipoyl dehydrogenase: OT_ostta04g04830, OT_ostta11g02820; pyruvate dehydrogenase E2 component (dihydrolipoyllysine-residue acetyltransferase): OT_ostta03g01030, OT_ostta05g02900.
  Butanoyl-CoA => Crotonoyl-CoA. Butanoyl-CoA + FAD <=> FADH2 + Crotonoyl-CoA (R01175, EC 1.3.3.6). Catalysed by acyl-CoA oxidase: OT_ostta01g02650, OT_ostta12g02310.
  D-Glyceraldehyde 3-phosphate => 3-Phospho-D-glycerate. D-Glyceraldehyde 3-phosphate + NADP+ + H2O <=> 3-Phospho-D-glycerate + NADPH + H+ (R01058, EC 1.2.1.9). Catalysed by glyceraldehyde-3-phosphate dehydrogenase (NADP+): OT_ostta06g01990.
  2-Oxoglutarate => Succinyl-CoA. 2-Oxoglutarate + CoA + NAD+ <=> Succinyl-CoA + CO2 + NADH + H+ (R08549, EC 1.2.1.105). Catalysed by 2-oxoglutarate dehydrogenase E1 component: OT_ostta03g02250, OT_ostta16g00520; dihydrolipoyl dehydrogenase: OT_ostta04g04830, OT_ostta11g02820; 2-oxoglutarate dehydrogenase E2 component (dihydrolipoamide succinyltransferase): OT_ostta02g04820.
  alpha-D-Glucose 6-phosphate <=> beta-D-Fructose 6-phosphate (R02740, EC 5.3.1.9). Catalysed by glucose-6-phosphate isomerase: OT_ostta11g02780.
  L-Serine => Ammonia + Pyruvate. L-Serine <=> Pyruvate + Ammonia (R00220, EC 4.3.1.17, 4.3.1.19). Catalysed by threonine dehydratase: OT_ostta05g02740, OT_ostta12g01530; L-serine/L-threonine ammonia-lyase: OT_ostta02g03710.
  Formaldehyde => Formate. S-(Hydroxymethyl)glutathione + NAD+ <=> S-Formylglutathione + NADH + H+ (R06983, EC 1.1.1.284). Catalysed by S-(hydroxymethyl)glutathione dehydrogenase / alcohol dehydrogenase: OT_ostta15g01350.

## Modules complete in this genome
  Serine biosynthesis, glycerate-3P => serine (M00020)
  Cysteine biosynthesis, serine => cysteine (M00021)
  Citrate cycle, second carbon oxidation, 2-oxoglutarate => oxaloacetate (M00011)
  Pentose phosphate pathway (Pentose phosphate cycle) (M00004)
  PRPP biosynthesis, ribose-5P => PRPP (M00005)
  Pentose phosphate pathway, oxidative phase, glucose-6P => ribulose-5P (M00006)
  Pentose phosphate pathway, non-oxidative phase, fructose-6P => ribose-5P (M00007)
  C4-dicarboxylic acid cycle, NADP - malic enzyme type (M00172)
  Glycine cleavage system (M00621)
  CAM (Crassulacean acid metabolism), dark (M00168)
  Pyruvate oxidation, pyruvate => acetyl-CoA (M00307)
  Reductive pentose phosphate cycle (Calvin cycle) (M00165)
  CAM (Crassulacean acid metabolism), light (M00169)
